# Diacylglycerol O-acyltransferase (Diacylglycerol O-acyltransferase 1, Dgat1, UniProt Q9Z2A7) (part 10 of 33)

Organism: Mus musculus

## Reactions catalysed
DG(18:0/20:5(5Z,8Z,11Z,14Z,17Z)/0:0) + Tetracosanoyl-CoA   => TG(18:0/20:5(5Z,8Z,11Z,14Z,17Z)/24:0) + Coenzyme A
DG(18:0/20:5(5Z,8Z,11Z,14Z,17Z)/0:0) + Nervonoyl-CoA => TG(18:0/20:5(5Z,8Z,11Z,14Z,17Z)/24:1(15Z)) + Coenzyme A
DG(18:0/22:0/0:0) + Docosanoyl-CoA => TG(18:0/22:0/22:0) + Coenzyme A
DG(18:0/22:0/0:0) + Erucoyl-CoA => TG(18:0/22:0/22:1(13Z)) + Coenzyme A
DG(18:0/22:0/0:0) + Docosadienoyl-CoA => TG(18:0/22:0/22:2(13Z,16Z)) + Coenzyme A
DG(18:0/22:0/0:0) + Adrenoyl-CoA => TG(18:0/22:0/22:4(7Z,10Z,13Z,16Z)) + Coenzyme A
DG(18:0/22:0/0:0) + Osbondoyl-CoA => TG(18:0/22:0/22:5(4Z,7Z,10Z,13Z,16Z)) + Coenzyme A
DG(18:0/22:0/0:0) + Clupanodonoyl-CoA => TG(18:0/22:0/22:5(7Z,10Z,13Z,16Z,19Z)) + Coenzyme A
DG(18:0/22:0/0:0) + Docosahexaenoyl-CoA => TG(18:0/22:0/22:6(4Z,7Z,10Z,13Z,16Z,19Z)) + Coenzyme A
DG(18:0/22:0/0:0) + Tetracosanoyl-CoA   => TG(18:0/22:0/24:0) + Coenzyme A
DG(18:0/22:0/0:0) + Nervonoyl-CoA => TG(18:0/22:0/24:1(15Z)) + Coenzyme A
DG(18:0/22:1(13Z)/0:0) + Erucoyl-CoA => TG(18:0/22:1(13Z)/22:1(13Z)) + Coenzyme A
DG(18:0/22:1(13Z)/0:0) + Docosadienoyl-CoA => TG(18:0/22:1(13Z)/22:2(13Z,16Z)) + Coenzyme A
DG(18:0/22:1(13Z)/0:0) + Adrenoyl-CoA => TG(18:0/22:1(13Z)/22:4(7Z,10Z,13Z,16Z)) + Coenzyme A
DG(18:0/22:1(13Z)/0:0) + Osbondoyl-CoA => TG(18:0/22:1(13Z)/22:5(4Z,7Z,10Z,13Z,16Z)) + Coenzyme A
DG(18:0/22:1(13Z)/0:0) + Clupanodonoyl-CoA => TG(18:0/22:1(13Z)/22:5(7Z,10Z,13Z,16Z,19Z)) + Coenzyme A
DG(18:0/22:1(13Z)/0:0) + Docosahexaenoyl-CoA => TG(18:0/22:1(13Z)/22:6(4Z,7Z,10Z,13Z,16Z,19Z)) + Coenzyme A
DG(18:0/22:1(13Z)/0:0) + Tetracosanoyl-CoA   => TG(18:0/22:1(13Z)/24:0) + Coenzyme A
DG(18:0/22:1(13Z)/0:0) + Nervonoyl-CoA => TG(18:0/22:1(13Z)/24:1(15Z)) + Coenzyme A
DG(18:0/22:2(13Z,16Z)/0:0) + Docosadienoyl-CoA => TG(18:0/22:2(13Z,16Z)/22:2(13Z,16Z)) + Coenzyme A
DG(18:0/22:2(13Z,16Z)/0:0) + Adrenoyl-CoA => TG(18:0/22:2(13Z,16Z)/22:4(7Z,10Z,13Z,16Z)) + Coenzyme A
DG(18:0/22:2(13Z,16Z)/0:0) + Osbondoyl-CoA => TG(18:0/22:2(13Z,16Z)/22:5(4Z,7Z,10Z,13Z,16Z)) + Coenzyme A
DG(18:0/22:2(13Z,16Z)/0:0) + Clupanodonoyl-CoA => TG(18:0/22:2(13Z,16Z)/22:5(7Z,10Z,13Z,16Z,19Z)) + Coenzyme A
DG(18:0/22:2(13Z,16Z)/0:0) + Docosahexaenoyl-CoA => TG(18:0/22:2(13Z,16Z)/22:6(4Z,7Z,10Z,13Z,16Z,19Z)) + Coenzyme A
DG(18:0/22:2(13Z,16Z)/0:0) + Tetracosanoyl-CoA   => TG(18:0/22:2(13Z,16Z)/24:0) + Coenzyme A
DG(18:0/22:2(13Z,16Z)/0:0) + Nervonoyl-CoA => TG(18:0/22:2(13Z,16Z)/24:1(15Z)) + Coenzyme A
DG(18:0/22:4(7Z,10Z,13Z,16Z)/0:0) + Adrenoyl-CoA => TG(18:0/22:4(7Z,10Z,13Z,16Z)/22:4(7Z,10Z,13Z,16Z)) + Coenzyme A
DG(18:0/22:4(7Z,10Z,13Z,16Z)/0:0) + Osbondoyl-CoA => TG(18:0/22:4(7Z,10Z,13Z,16Z)/22:5(4Z,7Z,10Z,13Z,16Z)) + Coenzyme A
DG(18:0/22:4(7Z,10Z,13Z,16Z)/0:0) + Clupanodonoyl-CoA => TG(18:0/22:4(7Z,10Z,13Z,16Z)/22:5(7Z,10Z,13Z,16Z,19Z)) + Coenzyme A
DG(18:0/22:4(7Z,10Z,13Z,16Z)/0:0) + Docosahexaenoyl-CoA => TG(18:0/22:4(7Z,10Z,13Z,16Z)/22:6(4Z,7Z,10Z,13Z,16Z,19Z)) + Coenzyme A
DG(18:0/22:4(7Z,10Z,13Z,16Z)/0:0) + Tetracosanoyl-CoA   => TG(18:0/22:4(7Z,10Z,13Z,16Z)/24:0) + Coenzyme A
DG(18:0/22:4(7Z,10Z,13Z,16Z)/0:0) + Nervonoyl-CoA => TG(18:0/22:4(7Z,10Z,13Z,16Z)/24:1(15Z)) + Coenzyme A
DG(18:0/22:5(4Z,7Z,10Z,13Z,16Z)/0:0) + Osbondoyl-CoA => TG(18:0/22:5(4Z,7Z,10Z,13Z,16Z)/22:5(4Z,7Z,10Z,13Z,16Z)) + Coenzyme A
DG(18:0/22:5(4Z,7Z,10Z,13Z,16Z)/0:0) + Clupanodonoyl-CoA => TG(18:0/22:5(4Z,7Z,10Z,13Z,16Z)/22:5(7Z,10Z,13Z,16Z,19Z)) + Coenzyme A
DG(18:0/22:5(4Z,7Z,10Z,13Z,16Z)/0:0) + Docosahexaenoyl-CoA => TG(18:0/22:5(4Z,7Z,10Z,13Z,16Z)/22:6(4Z,7Z,10Z,13Z,16Z,19Z)) + Coenzyme A
DG(18:0/22:5(4Z,7Z,10Z,13Z,16Z)/0:0) + Tetracosanoyl-CoA   => TG(18:0/22:5(4Z,7Z,10Z,13Z,16Z)/24:0) + Coenzyme A
DG(18:0/22:5(4Z,7Z,10Z,13Z,16Z)/0:0) + Nervonoyl-CoA => TG(18:0/22:5(4Z,7Z,10Z,13Z,16Z)/24:1(15Z)) + Coenzyme A
DG(18:0/22:5(7Z,10Z,13Z,16Z,19Z)/0:0) + Clupanodonoyl-CoA => TG(18:0/22:5(7Z,10Z,13Z,16Z,19Z)/22:5(7Z,10Z,13Z,16Z,19Z)) + Coenzyme A
DG(18:0/22:5(7Z,10Z,13Z,16Z,19Z)/0:0) + Docosahexaenoyl-CoA => TG(18:0/22:5(7Z,10Z,13Z,16Z,19Z)/22:6(4Z,7Z,10Z,13Z,16Z,19Z)) + Coenzyme A
DG(18:0/22:5(7Z,10Z,13Z,16Z,19Z)/0:0) + Tetracosanoyl-CoA   => TG(18:0/22:5(7Z,10Z,13Z,16Z,19Z)/24:0) + Coenzyme A
DG(18:0/22:5(7Z,10Z,13Z,16Z,19Z)/0:0) + Nervonoyl-CoA => TG(18:0/22:5(7Z,10Z,13Z,16Z,19Z)/24:1(15Z)) + Coenzyme A
DG(18:0/22:6(4Z,7Z,10Z,13Z,16Z,19Z)/0:0) + Docosahexaenoyl-CoA => TG(18:0/22:6(4Z,7Z,10Z,13Z,16Z,19Z)/22:6(4Z,7Z,10Z,13Z,16Z,19Z)) + Coenzyme A
DG(18:0/22:6(4Z,7Z,10Z,13Z,16Z,19Z)/0:0) + Tetracosanoyl-CoA   => TG(18:0/22:6(4Z,7Z,10Z,13Z,16Z,19Z)/24:0) + Coenzyme A
DG(18:0/22:6(4Z,7Z,10Z,13Z,16Z,19Z)/0:0) + Nervonoyl-CoA => TG(18:0/22:6(4Z,7Z,10Z,13Z,16Z,19Z)/24:1(15Z)) + Coenzyme A
DG(18:0/24:0/0:0) + Tetracosanoyl-CoA   => TG(18:0/24:0/24:0) + Coenzyme A
DG(18:0/24:0/0:0) + Nervonoyl-CoA => TG(18:0/24:0/24:1(15Z)) + Coenzyme A
DG(18:0/24:1(15Z)/0:0) + Nervonoyl-CoA => TG(18:0/24:1(15Z)/24:1(15Z)) + Coenzyme A
DG(18:1(11Z)/18:1(11Z)/0:0) + cis-Vaccenoyl-CoA => TG(18:1(11Z)/18:1(11Z)/18:1(11Z)) + Coenzyme A
DG(18:1(11Z)/18:1(11Z)/0:0) + Oleoyl-CoA => TG(18:1(11Z)/18:1(11Z)/18:1(9Z)) + Coenzyme A
DG(18:1(11Z)/18:1(11Z)/0:0) + Linoleoyl-CoA => TG(18:1(11Z)/18:1(11Z)/18:2(9Z,12Z)) + Coenzyme A
DG(18:1(11Z)/18:1(11Z)/0:0) + γ-Linolenoyl-CoA => TG(18:1(11Z)/18:1(11Z)/18:3(6Z,9Z,12Z)) + Coenzyme A
DG(18:1(11Z)/18:1(11Z)/0:0) + α-Linolenoyl-CoA => TG(18:1(11Z)/18:1(11Z)/18:3(9Z,12Z,15Z)) + Coenzyme A
DG(18:1(11Z)/18:1(11Z)/0:0) + Stearidonoyl-CoA => TG(18:1(11Z)/18:1(11Z)/18:4(6Z,9Z,12Z,15Z)) + Coenzyme A
DG(18:1(11Z)/18:1(11Z)/0:0) + Eicosanoyl-CoA => TG(18:1(11Z)/18:1(11Z)/20:0) + Coenzyme A
DG(18:1(11Z)/18:1(11Z)/0:0) + Gondoyl-CoA => TG(18:1(11Z)/18:1(11Z)/20:1(11Z)) + Coenzyme A
DG(18:1(11Z)/18:1(11Z)/0:0) + Eicosadienoyl-CoA => TG(18:1(11Z)/18:1(11Z)/20:2(11Z,14Z)) + Coenzyme A
DG(18:1(11Z)/18:1(11Z)/0:0) + Meadoyl-CoA => TG(18:1(11Z)/18:1(11Z)/20:3(5Z,8Z,11Z)) + Coenzyme A
DG(18:1(11Z)/18:1(11Z)/0:0) + Dihomo-γ-Linolenoyl-CoA => TG(18:1(11Z)/18:1(11Z)/20:3(8Z,11Z,14Z)) + Coenzyme A
DG(18:1(11Z)/18:1(11Z)/0:0) + Arachidonyl-CoA => TG(18:1(11Z)/18:1(11Z)/20:4(5Z,8Z,11Z,14Z)) + Coenzyme A
DG(18:1(11Z)/18:1(11Z)/0:0) + Eicosatetraenoyl-CoA => TG(18:1(11Z)/18:1(11Z)/20:4(8Z,11Z,14Z,17Z)) + Coenzyme A
DG(18:1(11Z)/18:1(11Z)/0:0) + Eicosapentaenoyl-CoA => TG(18:1(11Z)/18:1(11Z)/20:5(5Z,8Z,11Z,14Z,17Z)) + Coenzyme A
DG(18:1(11Z)/18:1(11Z)/0:0) + Docosanoyl-CoA => TG(18:1(11Z)/18:1(11Z)/22:0) + Coenzyme A
DG(18:1(11Z)/18:1(11Z)/0:0) + Erucoyl-CoA => TG(18:1(11Z)/18:1(11Z)/22:1(13Z)) + Coenzyme A
DG(18:1(11Z)/18:1(11Z)/0:0) + Docosadienoyl-CoA => TG(18:1(11Z)/18:1(11Z)/22:2(13Z,16Z)) + Coenzyme A
DG(18:1(11Z)/18:1(11Z)/0:0) + Adrenoyl-CoA => TG(18:1(11Z)/18:1(11Z)/22:4(7Z,10Z,13Z,16Z)) + Coenzyme A
DG(18:1(11Z)/18:1(11Z)/0:0) + Osbondoyl-CoA => TG(18:1(11Z)/18:1(11Z)/22:5(4Z,7Z,10Z,13Z,16Z)) + Coenzyme A
DG(18:1(11Z)/18:1(11Z)/0:0) + Clupanodonoyl-CoA => TG(18:1(11Z)/18:1(11Z)/22:5(7Z,10Z,13Z,16Z,19Z)) + Coenzyme A
DG(18:1(11Z)/18:1(11Z)/0:0) + Docosahexaenoyl-CoA => TG(18:1(11Z)/18:1(11Z)/22:6(4Z,7Z,10Z,13Z,16Z,19Z)) + Coenzyme A
DG(18:1(11Z)/18:1(11Z)/0:0) + Tetracosanoyl-CoA   => TG(18:1(11Z)/18:1(11Z)/24:0) + Coenzyme A
DG(18:1(11Z)/18:1(11Z)/0:0) + Nervonoyl-CoA => TG(18:1(11Z)/18:1(11Z)/24:1(15Z)) + Coenzyme A
DG(18:1(11Z)/18:1(9Z)/0:0) + Oleoyl-CoA => TG(18:1(11Z)/18:1(9Z)/18:1(9Z)) + Coenzyme A
DG(18:1(11Z)/18:1(9Z)/0:0) + Linoleoyl-CoA => TG(18:1(11Z)/18:1(9Z)/18:2(9Z,12Z)) + Coenzyme A
DG(18:1(11Z)/18:1(9Z)/0:0) + γ-Linolenoyl-CoA => TG(18:1(11Z)/18:1(9Z)/18:3(6Z,9Z,12Z)) + Coenzyme A
DG(18:1(11Z)/18:1(9Z)/0:0) + α-Linolenoyl-CoA => TG(18:1(11Z)/18:1(9Z)/18:3(9Z,12Z,15Z)) + Coenzyme A
DG(18:1(11Z)/18:1(9Z)/0:0) + Stearidonoyl-CoA => TG(18:1(11Z)/18:1(9Z)/18:4(6Z,9Z,12Z,15Z)) + Coenzyme A
DG(18:1(11Z)/18:1(9Z)/0:0) + Eicosanoyl-CoA => TG(18:1(11Z)/18:1(9Z)/20:0) + Coenzyme A
DG(18:1(11Z)/18:1(9Z)/0:0) + Gondoyl-CoA => TG(18:1(11Z)/18:1(9Z)/20:1(11Z)) + Coenzyme A
DG(18:1(11Z)/18:1(9Z)/0:0) + Eicosadienoyl-CoA => TG(18:1(11Z)/18:1(9Z)/20:2(11Z,14Z)) + Coenzyme A
DG(18:1(11Z)/18:1(9Z)/0:0) + Meadoyl-CoA => TG(18:1(11Z)/18:1(9Z)/20:3(5Z,8Z,11Z)) + Coenzyme A
DG(18:1(11Z)/18:1(9Z)/0:0) + Dihomo-γ-Linolenoyl-CoA => TG(18:1(11Z)/18:1(9Z)/20:3(8Z,11Z,14Z)) + Coenzyme A
DG(18:1(11Z)/18:1(9Z)/0:0) + Arachidonyl-CoA => TG(18:1(11Z)/18:1(9Z)/20:4(5Z,8Z,11Z,14Z)) + Coenzyme A
DG(18:1(11Z)/18:1(9Z)/0:0) + Eicosatetraenoyl-CoA => TG(18:1(11Z)/18:1(9Z)/20:4(8Z,11Z,14Z,17Z)) + Coenzyme A
DG(18:1(11Z)/18:1(9Z)/0:0) + Eicosapentaenoyl-CoA => TG(18:1(11Z)/18:1(9Z)/20:5(5Z,8Z,11Z,14Z,17Z)) + Coenzyme A
DG(18:1(11Z)/18:1(9Z)/0:0) + Docosanoyl-CoA => TG(18:1(11Z)/18:1(9Z)/22:0) + Coenzyme A
DG(18:1(11Z)/18:1(9Z)/0:0) + Erucoyl-CoA => TG(18:1(11Z)/18:1(9Z)/22:1(13Z)) + Coenzyme A
DG(18:1(11Z)/18:1(9Z)/0:0) + Docosadienoyl-CoA => TG(18:1(11Z)/18:1(9Z)/22:2(13Z,16Z)) + Coenzyme A
DG(18:1(11Z)/18:1(9Z)/0:0) + Adrenoyl-CoA => TG(18:1(11Z)/18:1(9Z)/22:4(7Z,10Z,13Z,16Z)) + Coenzyme A
DG(18:1(11Z)/18:1(9Z)/0:0) + Osbondoyl-CoA => TG(18:1(11Z)/18:1(9Z)/22:5(4Z,7Z,10Z,13Z,16Z)) + Coenzyme A
DG(18:1(11Z)/18:1(9Z)/0:0) + Clupanodonoyl-CoA => TG(18:1(11Z)/18:1(9Z)/22:5(7Z,10Z,13Z,16Z,19Z)) + Coenzyme A
DG(18:1(11Z)/18:1(9Z)/0:0) + Docosahexaenoyl-CoA => TG(18:1(11Z)/18:1(9Z)/22:6(4Z,7Z,10Z,13Z,16Z,19Z)) + Coenzyme A
DG(18:1(11Z)/18:1(9Z)/0:0) + Tetracosanoyl-CoA   => TG(18:1(11Z)/18:1(9Z)/24:0) + Coenzyme A
DG(18:1(11Z)/18:1(9Z)/0:0) + Nervonoyl-CoA => TG(18:1(11Z)/18:1(9Z)/24:1(15Z)) + Coenzyme A
DG(18:1(11Z)/18:2(9Z,12Z)/0:0) + Linoleoyl-CoA => TG(18:1(11Z)/18:2(9Z,12Z)/18:2(9Z,12Z)) + Coenzyme A
DG(18:1(11Z)/18:2(9Z,12Z)/0:0) + γ-Linolenoyl-CoA => TG(18:1(11Z)/18:2(9Z,12Z)/18:3(6Z,9Z,12Z)) + Coenzyme A
DG(18:1(11Z)/18:2(9Z,12Z)/0:0) + α-Linolenoyl-CoA => TG(18:1(11Z)/18:2(9Z,12Z)/18:3(9Z,12Z,15Z)) + Coenzyme A
DG(18:1(11Z)/18:2(9Z,12Z)/0:0) + Stearidonoyl-CoA => TG(18:1(11Z)/18:2(9Z,12Z)/18:4(6Z,9Z,12Z,15Z)) + Coenzyme A
DG(18:1(11Z)/18:2(9Z,12Z)/0:0) + Eicosanoyl-CoA => TG(18:1(11Z)/18:2(9Z,12Z)/20:0) + Coenzyme A
DG(18:1(11Z)/18:2(9Z,12Z)/0:0) + Gondoyl-CoA => TG(18:1(11Z)/18:2(9Z,12Z)/20:1(11Z)) + Coenzyme A
DG(18:1(11Z)/18:2(9Z,12Z)/0:0) + Eicosadienoyl-CoA => TG(18:1(11Z)/18:2(9Z,12Z)/20:2(11Z,14Z)) + Coenzyme A
DG(18:1(11Z)/18:2(9Z,12Z)/0:0) + Meadoyl-CoA => TG(18:1(11Z)/18:2(9Z,12Z)/20:3(5Z,8Z,11Z)) + Coenzyme A
DG(18:1(11Z)/18:2(9Z,12Z)/0:0) + Dihomo-γ-Linolenoyl-CoA => TG(18:1(11Z)/18:2(9Z,12Z)/20:3(8Z,11Z,14Z)) + Coenzyme A
DG(18:1(11Z)/18:2(9Z,12Z)/0:0) + Arachidonyl-CoA => TG(18:1(11Z)/18:2(9Z,12Z)/20:4(5Z,8Z,11Z,14Z)) + Coenzyme A
DG(18:1(11Z)/18:2(9Z,12Z)/0:0) + Eicosatetraenoyl-CoA => TG(18:1(11Z)/18:2(9Z,12Z)/20:4(8Z,11Z,14Z,17Z)) + Coenzyme A
DG(18:1(11Z)/18:2(9Z,12Z)/0:0) + Eicosapentaenoyl-CoA => TG(18:1(11Z)/18:2(9Z,12Z)/20:5(5Z,8Z,11Z,14Z,17Z)) + Coenzyme A
DG(18:1(11Z)/18:2(9Z,12Z)/0:0) + Docosanoyl-CoA => TG(18:1(11Z)/18:2(9Z,12Z)/22:0) + Coenzyme A
DG(18:1(11Z)/18:2(9Z,12Z)/0:0) + Erucoyl-CoA => TG(18:1(11Z)/18:2(9Z,12Z)/22:1(13Z)) + Coenzyme A
DG(18:1(11Z)/18:2(9Z,12Z)/0:0) + Docosadienoyl-CoA => TG(18:1(11Z)/18:2(9Z,12Z)/22:2(13Z,16Z)) + Coenzyme A
DG(18:1(11Z)/18:2(9Z,12Z)/0:0) + Adrenoyl-CoA => TG(18:1(11Z)/18:2(9Z,12Z)/22:4(7Z,10Z,13Z,16Z)) + Coenzyme A
DG(18:1(11Z)/18:2(9Z,12Z)/0:0) + Osbondoyl-CoA => TG(18:1(11Z)/18:2(9Z,12Z)/22:5(4Z,7Z,10Z,13Z,16Z)) + Coenzyme A
DG(18:1(11Z)/18:2(9Z,12Z)/0:0) + Clupanodonoyl-CoA => TG(18:1(11Z)/18:2(9Z,12Z)/22:5(7Z,10Z,13Z,16Z,19Z)) + Coenzyme A
DG(18:1(11Z)/18:2(9Z,12Z)/0:0) + Docosahexaenoyl-CoA => TG(18:1(11Z)/18:2(9Z,12Z)/22:6(4Z,7Z,10Z,13Z,16Z,19Z)) + Coenzyme A
DG(18:1(11Z)/18:2(9Z,12Z)/0:0) + Tetracosanoyl-CoA   => TG(18:1(11Z)/18:2(9Z,12Z)/24:0) + Coenzyme A
DG(18:1(11Z)/18:2(9Z,12Z)/0:0) + Nervonoyl-CoA => TG(18:1(11Z)/18:2(9Z,12Z)/24:1(15Z)) + Coenzyme A
DG(18:1(11Z)/18:3(6Z,9Z,12Z)/0:0) + γ-Linolenoyl-CoA => TG(18:1(11Z)/18:3(6Z,9Z,12Z)/18:3(6Z,9Z,12Z)) + Coenzyme A
DG(18:1(11Z)/18:3(6Z,9Z,12Z)/0:0) + α-Linolenoyl-CoA => TG(18:1(11Z)/18:3(6Z,9Z,12Z)/18:3(9Z,12Z,15Z)) + Coenzyme A
DG(18:1(11Z)/18:3(6Z,9Z,12Z)/0:0) + Stearidonoyl-CoA => TG(18:1(11Z)/18:3(6Z,9Z,12Z)/18:4(6Z,9Z,12Z,15Z)) + Coenzyme A
DG(18:1(11Z)/18:3(6Z,9Z,12Z)/0:0) + Eicosanoyl-CoA => TG(18:1(11Z)/18:3(6Z,9Z,12Z)/20:0) + Coenzyme A
DG(18:1(11Z)/18:3(6Z,9Z,12Z)/0:0) + Gondoyl-CoA => TG(18:1(11Z)/18:3(6Z,9Z,12Z)/20:1(11Z)) + Coenzyme A
DG(18:1(11Z)/18:3(6Z,9Z,12Z)/0:0) + Eicosadienoyl-CoA => TG(18:1(11Z)/18:3(6Z,9Z,12Z)/20:2(11Z,14Z)) + Coenzyme A
DG(18:1(11Z)/18:3(6Z,9Z,12Z)/0:0) + Meadoyl-CoA => TG(18:1(11Z)/18:3(6Z,9Z,12Z)/20:3(5Z,8Z,11Z)) + Coenzyme A
DG(18:1(11Z)/18:3(6Z,9Z,12Z)/0:0) + Dihomo-γ-Linolenoyl-CoA => TG(18:1(11Z)/18:3(6Z,9Z,12Z)/20:3(8Z,11Z,14Z)) + Coenzyme A
DG(18:1(11Z)/18:3(6Z,9Z,12Z)/0:0) + Arachidonyl-CoA => TG(18:1(11Z)/18:3(6Z,9Z,12Z)/20:4(5Z,8Z,11Z,14Z)) + Coenzyme A
DG(18:1(11Z)/18:3(6Z,9Z,12Z)/0:0) + Eicosatetraenoyl-CoA => TG(18:1(11Z)/18:3(6Z,9Z,12Z)/20:4(8Z,11Z,14Z,17Z)) + Coenzyme A
DG(18:1(11Z)/18:3(6Z,9Z,12Z)/0:0) + Eicosapentaenoyl-CoA => TG(18:1(11Z)/18:3(6Z,9Z,12Z)/20:5(5Z,8Z,11Z,14Z,17Z)) + Coenzyme A
DG(18:1(11Z)/18:3(6Z,9Z,12Z)/0:0) + Docosanoyl-CoA => TG(18:1(11Z)/18:3(6Z,9Z,12Z)/22:0) + Coenzyme A
DG(18:1(11Z)/18:3(6Z,9Z,12Z)/0:0) + Erucoyl-CoA => TG(18:1(11Z)/18:3(6Z,9Z,12Z)/22:1(13Z)) + Coenzyme A
DG(18:1(11Z)/18:3(6Z,9Z,12Z)/0:0) + Docosadienoyl-CoA => TG(18:1(11Z)/18:3(6Z,9Z,12Z)/22:2(13Z,16Z)) + Coenzyme A
DG(18:1(11Z)/18:3(6Z,9Z,12Z)/0:0) + Adrenoyl-CoA => TG(18:1(11Z)/18:3(6Z,9Z,12Z)/22:4(7Z,10Z,13Z,16Z)) + Coenzyme A
DG(18:1(11Z)/18:3(6Z,9Z,12Z)/0:0) + Osbondoyl-CoA => TG(18:1(11Z)/18:3(6Z,9Z,12Z)/22:5(4Z,7Z,10Z,13Z,16Z)) + Coenzyme A
DG(18:1(11Z)/18:3(6Z,9Z,12Z)/0:0) + Clupanodonoyl-CoA => TG(18:1(11Z)/18:3(6Z,9Z,12Z)/22:5(7Z,10Z,13Z,16Z,19Z)) + Coenzyme A
DG(18:1(11Z)/18:3(6Z,9Z,12Z)/0:0) + Docosahexaenoyl-CoA => TG(18:1(11Z)/18:3(6Z,9Z,12Z)/22:6(4Z,7Z,10Z,13Z,16Z,19Z)) + Coenzyme A
DG(18:1(11Z)/18:3(6Z,9Z,12Z)/0:0) + Tetracosanoyl-CoA   => TG(18:1(11Z)/18:3(6Z,9Z,12Z)/24:0) + Coenzyme A
DG(18:1(11Z)/18:3(6Z,9Z,12Z)/0:0) + Nervonoyl-CoA => TG(18:1(11Z)/18:3(6Z,9Z,12Z)/24:1(15Z)) + Coenzyme A
DG(18:1(11Z)/18:3(9Z,12Z,15Z)/0:0) + α-Linolenoyl-CoA => TG(18:1(11Z)/18:3(9Z,12Z,15Z)/18:3(9Z,12Z,15Z)) + Coenzyme A
DG(18:1(11Z)/18:3(9Z,12Z,15Z)/0:0) + Stearidonoyl-CoA => TG(18:1(11Z)/18:3(9Z,12Z,15Z)/18:4(6Z,9Z,12Z,15Z)) + Coenzyme A
DG(18:1(11Z)/18:3(9Z,12Z,15Z)/0:0) + Eicosanoyl-CoA => TG(18:1(11Z)/18:3(9Z,12Z,15Z)/20:0) + Coenzyme A
DG(18:1(11Z)/18:3(9Z,12Z,15Z)/0:0) + Gondoyl-CoA => TG(18:1(11Z)/18:3(9Z,12Z,15Z)/20:1(11Z)) + Coenzyme A
DG(18:1(11Z)/18:3(9Z,12Z,15Z)/0:0) + Eicosadienoyl-CoA => TG(18:1(11Z)/18:3(9Z,12Z,15Z)/20:2(11Z,14Z)) + Coenzyme A
DG(18:1(11Z)/18:3(9Z,12Z,15Z)/0:0) + Meadoyl-CoA => TG(18:1(11Z)/18:3(9Z,12Z,15Z)/20:3(5Z,8Z,11Z)) + Coenzyme A
DG(18:1(11Z)/18:3(9Z,12Z,15Z)/0:0) + Dihomo-γ-Linolenoyl-CoA => TG(18:1(11Z)/18:3(9Z,12Z,15Z)/20:3(8Z,11Z,14Z)) + Coenzyme A
DG(18:1(11Z)/18:3(9Z,12Z,15Z)/0:0) + Arachidonyl-CoA => TG(18:1(11Z)/18:3(9Z,12Z,15Z)/20:4(5Z,8Z,11Z,14Z)) + Coenzyme A
DG(18:1(11Z)/18:3(9Z,12Z,15Z)/0:0) + Eicosatetraenoyl-CoA => TG(18:1(11Z)/18:3(9Z,12Z,15Z)/20:4(8Z,11Z,14Z,17Z)) + Coenzyme A
DG(18:1(11Z)/18:3(9Z,12Z,15Z)/0:0) + Eicosapentaenoyl-CoA => TG(18:1(11Z)/18:3(9Z,12Z,15Z)/20:5(5Z,8Z,11Z,14Z,17Z)) + Coenzyme A
DG(18:1(11Z)/18:3(9Z,12Z,15Z)/0:0) + Docosanoyl-CoA => TG(18:1(11Z)/18:3(9Z,12Z,15Z)/22:0) + Coenzyme A
DG(18:1(11Z)/18:3(9Z,12Z,15Z)/0:0) + Erucoyl-CoA => TG(18:1(11Z)/18:3(9Z,12Z,15Z)/22:1(13Z)) + Coenzyme A
DG(18:1(11Z)/18:3(9Z,12Z,15Z)/0:0) + Docosadienoyl-CoA => TG(18:1(11Z)/18:3(9Z,12Z,15Z)/22:2(13Z,16Z)) + Coenzyme A
DG(18:1(11Z)/18:3(9Z,12Z,15Z)/0:0) + Adrenoyl-CoA => TG(18:1(11Z)/18:3(9Z,12Z,15Z)/22:4(7Z,10Z,13Z,16Z)) + Coenzyme A
DG(18:1(11Z)/18:3(9Z,12Z,15Z)/0:0) + Osbondoyl-CoA => TG(18:1(11Z)/18:3(9Z,12Z,15Z)/22:5(4Z,7Z,10Z,13Z,16Z)) + Coenzyme A
DG(18:1(11Z)/18:3(9Z,12Z,15Z)/0:0) + Clupanodonoyl-CoA => TG(18:1(11Z)/18:3(9Z,12Z,15Z)/22:5(7Z,10Z,13Z,16Z,19Z)) + Coenzyme A
DG(18:1(11Z)/18:3(9Z,12Z,15Z)/0:0) + Docosahexaenoyl-CoA => TG(18:1(11Z)/18:3(9Z,12Z,15Z)/22:6(4Z,7Z,10Z,13Z,16Z,19Z)) + Coenzyme A
DG(18:1(11Z)/18:3(9Z,12Z,15Z)/0:0) + Tetracosanoyl-CoA   => TG(18:1(11Z)/18:3(9Z,12Z,15Z)/24:0) + Coenzyme A
DG(18:1(11Z)/18:3(9Z,12Z,15Z)/0:0) + Nervonoyl-CoA => TG(18:1(11Z)/18:3(9Z,12Z,15Z)/24:1(15Z)) + Coenzyme A
DG(18:1(11Z)/18:4(6Z,9Z,12Z,15Z)/0:0) + Stearidonoyl-CoA => TG(18:1(11Z)/18:4(6Z,9Z,12Z,15Z)/18:4(6Z,9Z,12Z,15Z)) + Coenzyme A
DG(18:1(11Z)/18:4(6Z,9Z,12Z,15Z)/0:0) + Eicosanoyl-CoA => TG(18:1(11Z)/18:4(6Z,9Z,12Z,15Z)/20:0) + Coenzyme A
DG(18:1(11Z)/18:4(6Z,9Z,12Z,15Z)/0:0) + Gondoyl-CoA => TG(18:1(11Z)/18:4(6Z,9Z,12Z,15Z)/20:1(11Z)) + Coenzyme A
DG(18:1(11Z)/18:4(6Z,9Z,12Z,15Z)/0:0) + Eicosadienoyl-CoA => TG(18:1(11Z)/18:4(6Z,9Z,12Z,15Z)/20:2(11Z,14Z)) + Coenzyme A
DG(18:1(11Z)/18:4(6Z,9Z,12Z,15Z)/0:0) + Meadoyl-CoA => TG(18:1(11Z)/18:4(6Z,9Z,12Z,15Z)/20:3(5Z,8Z,11Z)) + Coenzyme A
DG(18:1(11Z)/18:4(6Z,9Z,12Z,15Z)/0:0) + Dihomo-γ-Linolenoyl-CoA => TG(18:1(11Z)/18:4(6Z,9Z,12Z,15Z)/20:3(8Z,11Z,14Z)) + Coenzyme A
DG(18:1(11Z)/18:4(6Z,9Z,12Z,15Z)/0:0) + Arachidonyl-CoA => TG(18:1(11Z)/18:4(6Z,9Z,12Z,15Z)/20:4(5Z,8Z,11Z,14Z)) + Coenzyme A
DG(18:1(11Z)/18:4(6Z,9Z,12Z,15Z)/0:0) + Eicosatetraenoyl-CoA => TG(18:1(11Z)/18:4(6Z,9Z,12Z,15Z)/20:4(8Z,11Z,14Z,17Z)) + Coenzyme A
DG(18:1(11Z)/18:4(6Z,9Z,12Z,15Z)/0:0) + Eicosapentaenoyl-CoA => TG(18:1(11Z)/18:4(6Z,9Z,12Z,15Z)/20:5(5Z,8Z,11Z,14Z,17Z)) + Coenzyme A
DG(18:1(11Z)/18:4(6Z,9Z,12Z,15Z)/0:0) + Docosanoyl-CoA => TG(18:1(11Z)/18:4(6Z,9Z,12Z,15Z)/22:0) + Coenzyme A
DG(18:1(11Z)/18:4(6Z,9Z,12Z,15Z)/0:0) + Erucoyl-CoA => TG(18:1(11Z)/18:4(6Z,9Z,12Z,15Z)/22:1(13Z)) + Coenzyme A
DG(18:1(11Z)/18:4(6Z,9Z,12Z,15Z)/0:0) + Docosadienoyl-CoA => TG(18:1(11Z)/18:4(6Z,9Z,12Z,15Z)/22:2(13Z,16Z)) + Coenzyme A
DG(18:1(11Z)/18:4(6Z,9Z,12Z,15Z)/0:0) + Adrenoyl-CoA => TG(18:1(11Z)/18:4(6Z,9Z,12Z,15Z)/22:4(7Z,10Z,13Z,16Z)) + Coenzyme A
DG(18:1(11Z)/18:4(6Z,9Z,12Z,15Z)/0:0) + Osbondoyl-CoA => TG(18:1(11Z)/18:4(6Z,9Z,12Z,15Z)/22:5(4Z,7Z,10Z,13Z,16Z)) + Coenzyme A
DG(18:1(11Z)/18:4(6Z,9Z,12Z,15Z)/0:0) + Clupanodonoyl-CoA => TG(18:1(11Z)/18:4(6Z,9Z,12Z,15Z)/22:5(7Z,10Z,13Z,16Z,19Z)) + Coenzyme A
DG(18:1(11Z)/18:4(6Z,9Z,12Z,15Z)/0:0) + Docosahexaenoyl-CoA => TG(18:1(11Z)/18:4(6Z,9Z,12Z,15Z)/22:6(4Z,7Z,10Z,13Z,16Z,19Z)) + Coenzyme A
DG(18:1(11Z)/18:4(6Z,9Z,12Z,15Z)/0:0) + Tetracosanoyl-CoA   => TG(18:1(11Z)/18:4(6Z,9Z,12Z,15Z)/24:0) + Coenzyme A
DG(18:1(11Z)/18:4(6Z,9Z,12Z,15Z)/0:0) + Nervonoyl-CoA => TG(18:1(11Z)/18:4(6Z,9Z,12Z,15Z)/24:1(15Z)) + Coenzyme A
DG(18:1(11Z)/20:0/0:0) + Eicosanoyl-CoA => TG(18:1(11Z)/20:0/20:0) + Coenzyme A
DG(18:1(11Z)/20:0/0:0) + Gondoyl-CoA => TG(18:1(11Z)/20:0/20:1(11Z)) + Coenzyme A
DG(18:1(11Z)/20:0/0:0) + Eicosadienoyl-CoA => TG(18:1(11Z)/20:0/20:2(11Z,14Z)) + Coenzyme A
DG(18:1(11Z)/20:0/0:0) + Meadoyl-CoA => TG(18:1(11Z)/20:0/20:3(5Z,8Z,11Z)) + Coenzyme A
DG(18:1(11Z)/20:0/0:0) + Dihomo-γ-Linolenoyl-CoA => TG(18:1(11Z)/20:0/20:3(8Z,11Z,14Z)) + Coenzyme A
DG(18:1(11Z)/20:0/0:0) + Arachidonyl-CoA => TG(18:1(11Z)/20:0/20:4(5Z,8Z,11Z,14Z)) + Coenzyme A
DG(18:1(11Z)/20:0/0:0) + Eicosatetraenoyl-CoA => TG(18:1(11Z)/20:0/20:4(8Z,11Z,14Z,17Z)) + Coenzyme A
DG(18:1(11Z)/20:0/0:0) + Eicosapentaenoyl-CoA => TG(18:1(11Z)/20:0/20:5(5Z,8Z,11Z,14Z,17Z)) + Coenzyme A
DG(18:1(11Z)/20:0/0:0) + Docosanoyl-CoA => TG(18:1(11Z)/20:0/22:0) + Coenzyme A
DG(18:1(11Z)/20:0/0:0) + Erucoyl-CoA => TG(18:1(11Z)/20:0/22:1(13Z)) + Coenzyme A
DG(18:1(11Z)/20:0/0:0) + Docosadienoyl-CoA => TG(18:1(11Z)/20:0/22:2(13Z,16Z)) + Coenzyme A
DG(18:1(11Z)/20:0/0:0) + Adrenoyl-CoA => TG(18:1(11Z)/20:0/22:4(7Z,10Z,13Z,16Z)) + Coenzyme A
DG(18:1(11Z)/20:0/0:0) + Osbondoyl-CoA => TG(18:1(11Z)/20:0/22:5(4Z,7Z,10Z,13Z,16Z)) + Coenzyme A
DG(18:1(11Z)/20:0/0:0) + Clupanodonoyl-CoA => TG(18:1(11Z)/20:0/22:5(7Z,10Z,13Z,16Z,19Z)) + Coenzyme A
DG(18:1(11Z)/20:0/0:0) + Docosahexaenoyl-CoA => TG(18:1(11Z)/20:0/22:6(4Z,7Z,10Z,13Z,16Z,19Z)) + Coenzyme A
DG(18:1(11Z)/20:0/0:0) + Tetracosanoyl-CoA   => TG(18:1(11Z)/20:0/24:0) + Coenzyme A
DG(18:1(11Z)/20:0/0:0) + Nervonoyl-CoA => TG(18:1(11Z)/20:0/24:1(15Z)) + Coenzyme A
DG(18:1(11Z)/20:1(11Z)/0:0) + Gondoyl-CoA => TG(18:1(11Z)/20:1(11Z)/20:1(11Z)) + Coenzyme A
DG(18:1(11Z)/20:1(11Z)/0:0) + Eicosadienoyl-CoA => TG(18:1(11Z)/20:1(11Z)/20:2(11Z,14Z)) + Coenzyme A
DG(18:1(11Z)/20:1(11Z)/0:0) + Meadoyl-CoA => TG(18:1(11Z)/20:1(11Z)/20:3(5Z,8Z,11Z)) + Coenzyme A
DG(18:1(11Z)/20:1(11Z)/0:0) + Dihomo-γ-Linolenoyl-CoA => TG(18:1(11Z)/20:1(11Z)/20:3(8Z,11Z,14Z)) + Coenzyme A
DG(18:1(11Z)/20:1(11Z)/0:0) + Arachidonyl-CoA => TG(18:1(11Z)/20:1(11Z)/20:4(5Z,8Z,11Z,14Z)) + Coenzyme A
DG(18:1(11Z)/20:1(11Z)/0:0) + Eicosatetraenoyl-CoA => TG(18:1(11Z)/20:1(11Z)/20:4(8Z,11Z,14Z,17Z)) + Coenzyme A
DG(18:1(11Z)/20:1(11Z)/0:0) + Eicosapentaenoyl-CoA => TG(18:1(11Z)/20:1(11Z)/20:5(5Z,8Z,11Z,14Z,17Z)) + Coenzyme A
DG(18:1(11Z)/20:1(11Z)/0:0) + Docosanoyl-CoA => TG(18:1(11Z)/20:1(11Z)/22:0) + Coenzyme A
DG(18:1(11Z)/20:1(11Z)/0:0) + Erucoyl-CoA => TG(18:1(11Z)/20:1(11Z)/22:1(13Z)) + Coenzyme A
DG(18:1(11Z)/20:1(11Z)/0:0) + Docosadienoyl-CoA => TG(18:1(11Z)/20:1(11Z)/22:2(13Z,16Z)) + Coenzyme A
DG(18:1(11Z)/20:1(11Z)/0:0) + Adrenoyl-CoA => TG(18:1(11Z)/20:1(11Z)/22:4(7Z,10Z,13Z,16Z)) + Coenzyme A
DG(18:1(11Z)/20:1(11Z)/0:0) + Osbondoyl-CoA => TG(18:1(11Z)/20:1(11Z)/22:5(4Z,7Z,10Z,13Z,16Z)) + Coenzyme A
DG(18:1(11Z)/20:1(11Z)/0:0) + Clupanodonoyl-CoA => TG(18:1(11Z)/20:1(11Z)/22:5(7Z,10Z,13Z,16Z,19Z)) + Coenzyme A
DG(18:1(11Z)/20:1(11Z)/0:0) + Docosahexaenoyl-CoA => TG(18:1(11Z)/20:1(11Z)/22:6(4Z,7Z,10Z,13Z,16Z,19Z)) + Coenzyme A
DG(18:1(11Z)/20:1(11Z)/0:0) + Tetracosanoyl-CoA   => TG(18:1(11Z)/20:1(11Z)/24:0) + Coenzyme A
DG(18:1(11Z)/20:1(11Z)/0:0) + Nervonoyl-CoA => TG(18:1(11Z)/20:1(11Z)/24:1(15Z)) + Coenzyme A
DG(18:1(11Z)/20:2(11Z,14Z)/0:0) + Eicosadienoyl-CoA => TG(18:1(11Z)/20:2(11Z,14Z)/20:2(11Z,14Z)) + Coenzyme A
DG(18:1(11Z)/20:2(11Z,14Z)/0:0) + Meadoyl-CoA => TG(18:1(11Z)/20:2(11Z,14Z)/20:3(5Z,8Z,11Z)) + Coenzyme A
DG(18:1(11Z)/20:2(11Z,14Z)/0:0) + Dihomo-γ-Linolenoyl-CoA => TG(18:1(11Z)/20:2(11Z,14Z)/20:3(8Z,11Z,14Z)) + Coenzyme A
DG(18:1(11Z)/20:2(11Z,14Z)/0:0) + Arachidonyl-CoA => TG(18:1(11Z)/20:2(11Z,14Z)/20:4(5Z,8Z,11Z,14Z)) + Coenzyme A
DG(18:1(11Z)/20:2(11Z,14Z)/0:0) + Eicosatetraenoyl-CoA => TG(18:1(11Z)/20:2(11Z,14Z)/20:4(8Z,11Z,14Z,17Z)) + Coenzyme A
DG(18:1(11Z)/20:2(11Z,14Z)/0:0) + Eicosapentaenoyl-CoA => TG(18:1(11Z)/20:2(11Z,14Z)/20:5(5Z,8Z,11Z,14Z,17Z)) + Coenzyme A
DG(18:1(11Z)/20:2(11Z,14Z)/0:0) + Docosanoyl-CoA => TG(18:1(11Z)/20:2(11Z,14Z)/22:0) + Coenzyme A
DG(18:1(11Z)/20:2(11Z,14Z)/0:0) + Erucoyl-CoA => TG(18:1(11Z)/20:2(11Z,14Z)/22:1(13Z)) + Coenzyme A
DG(18:1(11Z)/20:2(11Z,14Z)/0:0) + Docosadienoyl-CoA => TG(18:1(11Z)/20:2(11Z,14Z)/22:2(13Z,16Z)) + Coenzyme A
DG(18:1(11Z)/20:2(11Z,14Z)/0:0) + Adrenoyl-CoA => TG(18:1(11Z)/20:2(11Z,14Z)/22:4(7Z,10Z,13Z,16Z)) + Coenzyme A
DG(18:1(11Z)/20:2(11Z,14Z)/0:0) + Osbondoyl-CoA => TG(18:1(11Z)/20:2(11Z,14Z)/22:5(4Z,7Z,10Z,13Z,16Z)) + Coenzyme A
DG(18:1(11Z)/20:2(11Z,14Z)/0:0) + Clupanodonoyl-CoA => TG(18:1(11Z)/20:2(11Z,14Z)/22:5(7Z,10Z,13Z,16Z,19Z)) + Coenzyme A
DG(18:1(11Z)/20:2(11Z,14Z)/0:0) + Docosahexaenoyl-CoA => TG(18:1(11Z)/20:2(11Z,14Z)/22:6(4Z,7Z,10Z,13Z,16Z,19Z)) + Coenzyme A
DG(18:1(11Z)/20:2(11Z,14Z)/0:0) + Tetracosanoyl-CoA   => TG(18:1(11Z)/20:2(11Z,14Z)/24:0) + Coenzyme A
DG(18:1(11Z)/20:2(11Z,14Z)/0:0) + Nervonoyl-CoA => TG(18:1(11Z)/20:2(11Z,14Z)/24:1(15Z)) + Coenzyme A
DG(18:1(11Z)/20:3(5Z,8Z,11Z)/0:0) + Meadoyl-CoA => TG(18:1(11Z)/20:3(5Z,8Z,11Z)/20:3(5Z,8Z,11Z)) + Coenzyme A
DG(18:1(11Z)/20:3(5Z,8Z,11Z)/0:0) + Dihomo-γ-Linolenoyl-CoA => TG(18:1(11Z)/20:3(5Z,8Z,11Z)/20:3(8Z,11Z,14Z)) + Coenzyme A
DG(18:1(11Z)/20:3(5Z,8Z,11Z)/0:0) + Arachidonyl-CoA => TG(18:1(11Z)/20:3(5Z,8Z,11Z)/20:4(5Z,8Z,11Z,14Z)) + Coenzyme A
DG(18:1(11Z)/20:3(5Z,8Z,11Z)/0:0) + Eicosatetraenoyl-CoA => TG(18:1(11Z)/20:3(5Z,8Z,11Z)/20:4(8Z,11Z,14Z,17Z)) + Coenzyme A
DG(18:1(11Z)/20:3(5Z,8Z,11Z)/0:0) + Eicosapentaenoyl-CoA => TG(18:1(11Z)/20:3(5Z,8Z,11Z)/20:5(5Z,8Z,11Z,14Z,17Z)) + Coenzyme A
DG(18:1(11Z)/20:3(5Z,8Z,11Z)/0:0) + Docosanoyl-CoA => TG(18:1(11Z)/20:3(5Z,8Z,11Z)/22:0) + Coenzyme A